Glycolysis / Gluconeogenesis - Photorhabdus laumondii subsp. laumondii DSPV002N
KEGG pathway plum00010
Organism: Photorhabdus laumondii subsp. laumondii DSPV002N (Prokaryotes > Bacteria > Enterobacteria > Photorhabdus)
Derived from the reference map by orthology, which does not show that the pathway is active here.
Class: Metabolism > Carbohydrate metabolism

Glycolysis is the process of converting glucose into pyruvate and generating small amounts of ATP (energy) and NADH (reducing power). It is a central pathway that produces important precursor metabolites: six-carbon compounds of glucose-6P and fructose-6P and three-carbon compounds of glycerone-P, glyceraldehyde-3P, glycerate-3P, phosphoenolpyruvate, and pyruvate. Acetyl-CoA, another important precursor metabolite, is produced by oxidative decarboxylation of pyruvate. When the enzyme genes of this pathway are examined in completely sequenced genomes, the reaction steps of three-carbon compounds from glycerone-P to pyruvate form a conserved core module, which is found in almost all organisms and which sometimes contains operon structures in bacterial genomes. Gluconeogenesis is a synthesis pathway of glucose from noncarbohydrate precursors. It is essentially a reversal of glycolysis with minor variations of alternative paths.

Glycolysis (Embden-Meyerhof pathway), glucose => pyruvate (module M00001, complete in this genome)
Step 1: alpha-D-Glucose => alpha-D-Glucose 6-phosphate. ATP + alpha-D-Glucose <=> ADP + alpha-D-Glucose 6-phosphate (R01786, EC 2.7.1.2). Catalysed by glucokinase: glk (A4R40_07060).
Step 2: alpha-D-Glucose 6-phosphate <=> D-Fructose 6-phosphate (R13199, EC 5.3.1.9). Catalysed by glucose-6-phosphate isomerase: pgi (A4R40_21695).
Step 3: D-Fructose 6-phosphate => D-Fructose 1,6-bisphosphate. ATP + D-Fructose 6-phosphate <=> ADP + D-Fructose 1,6-bisphosphate (R00756, EC 2.7.1.11). Catalysed by 6-phosphofructokinase 1: A4R40_23760.
Step 4: D-Fructose 1,6-bisphosphate <=> Glycerone phosphate + D-Glyceraldehyde 3-phosphate (R01068, EC 4.1.2.13). Catalysed by fructose-bisphosphate aldolase, class II: A4R40_04780; fructose-bisphosphate aldolase, class I: A4R40_13865.
Step 5: Glycerone phosphate <=> D-Glyceraldehyde 3-phosphate. D-Glyceraldehyde 3-phosphate <=> Glycerone phosphate (R01015, EC 5.3.1.1). Catalysed by triosephosphate isomerase (TIM): A4R40_23750.
Step 6: D-Glyceraldehyde 3-phosphate <=> 3-Phospho-D-glyceroyl phosphate. D-Glyceraldehyde 3-phosphate + Orthophosphate + NAD+ <=> 3-Phospho-D-glyceroyl phosphate + NADH + H+ (R01061, EC 1.2.1.12). Catalysed by glyceraldehyde 3-phosphate dehydrogenase (phosphorylating): A4R40_12715.
Step 7: 3-Phospho-D-glyceroyl phosphate <=> 3-Phospho-D-glycerate. ATP + 3-Phospho-D-glycerate <=> ADP + 3-Phospho-D-glyceroyl phosphate (R01512, EC 2.7.2.3). Catalysed by phosphoglycerate kinase: A4R40_04775.
Step 8: 3-Phospho-D-glycerate <=> 2-Phospho-D-glycerate. 2-Phospho-D-glycerate <=> 3-Phospho-D-glycerate (R01518, EC 5.4.2.11). Catalysed by 2,3-bisphosphoglycerate-dependent phosphoglycerate mutase: gpmA (A4R40_07480); 2,3-bisphosphoglycerate-dependent phosphoglycerate mutase: A4R40_02770.
Step 9: 2-Phospho-D-glycerate <=> Phosphoenolpyruvate. 2-Phospho-D-glycerate <=> Phosphoenolpyruvate + H2O (R00658, EC 4.2.1.11). Catalysed by enolase 1/2/3: eno (A4R40_04560).
Step 10: Phosphoenolpyruvate => Pyruvate. ATP + Pyruvate <=> ADP + Phosphoenolpyruvate (R00200, EC 2.7.1.40). Catalysed by pyruvate kinase: A4R40_10620, A4R40_12995.

Gluconeogenesis, oxaloacetate => fructose-6P (module M00003, complete in this genome)
Step 1: Oxaloacetate => Phosphoenolpyruvate. ATP + Oxaloacetate <=> ADP + Phosphoenolpyruvate + CO2 (R00341, EC 4.1.1.49). Catalysed by phosphoenolpyruvate carboxykinase (ATP): A4R40_00495.
Step 2: Phosphoenolpyruvate <=> 2-Phospho-D-glycerate. Reaction R00658 (eno), as in step 9 of module M00001.
Step 3: 2-Phospho-D-glycerate <=> 3-Phospho-D-glycerate. Reaction R01518 (gpmA, A4R40_02770), as in step 8 of module M00001.
Step 4: 3-Phospho-D-glycerate <=> 3-Phospho-D-glyceroyl phosphate. Reaction R01512 (A4R40_04775), as in step 7 of module M00001.
Step 5: 3-Phospho-D-glyceroyl phosphate <=> D-Glyceraldehyde 3-phosphate. Reaction R01061 (A4R40_12715), as in step 6 of module M00001.
Step 6: D-Glyceraldehyde 3-phosphate <=> Glycerone phosphate. Reaction R01015 (A4R40_23750), as in step 5 of module M00001.
Step 7: Glycerone phosphate + D-Glyceraldehyde 3-phosphate <=> D-Fructose 1,6-bisphosphate. Reaction R01068 (A4R40_04780, A4R40_13865), as in step 4 of module M00001.
Step 8: D-Fructose 1,6-bisphosphate => D-Fructose 6-phosphate. D-Fructose 1,6-bisphosphate + H2O <=> D-Fructose 6-phosphate + Orthophosphate (R00762, EC 3.1.3.11). Catalysed by fructose-1,6-bisphosphatase I: A4R40_22535.

Pyruvate oxidation, pyruvate => acetyl-CoA (module M00307, complete in this genome)
Step 1: Pyruvate + Thiamin diphosphate => 2-(alpha-Hydroxyethyl)thiamine diphosphate. Pyruvate + Thiamin diphosphate <=> 2-(alpha-Hydroxyethyl)thiamine diphosphate + CO2 (R00014, EC 1.2.4.1). Catalysed by pyruvate dehydrogenase E1 component: aceE (A4R40_18000).
Step 2: 2-(alpha-Hydroxyethyl)thiamine diphosphate + Enzyme N6-(lipoyl)lysine <=> [Dihydrolipoyllysine-residue acetyltransferase] S-acetyldihydrolipoyllysine + Thiamin diphosphate (R03270, EC 1.2.4.1). Catalysed by pyruvate dehydrogenase E1 component: aceE.
Step 3: [Dihydrolipoyllysine-residue acetyltransferase] S-acetyldihydrolipoyllysine <=> Acetyl-CoA + Enzyme N6-(dihydrolipoyl)lysine. Acetyl-CoA + Enzyme N6-(dihydrolipoyl)lysine <=> CoA + [Dihydrolipoyllysine-residue acetyltransferase] S-acetyldihydrolipoyllysine (R02569, EC 2.3.1.12). Catalysed by pyruvate dehydrogenase E2 component (dihydrolipoyllysine-residue acetyltransferase): aceF (A4R40_17995).
* Alternative to steps 1-3: Pyruvate => Acetyl-CoA. Pyruvate + CoA + NAD+ <=> Acetyl-CoA + CO2 + NADH + H+ (R00209, EC 1.2.1.104). Catalysed by pyruvate dehydrogenase E1 component: aceE; dihydrolipoyl dehydrogenase: A4R40_17990; pyruvate dehydrogenase E2 component (dihydrolipoyllysine-residue acetyltransferase): aceF.
Step 4: Enzyme N6-(dihydrolipoyl)lysine <=> Enzyme N6-(lipoyl)lysine. Enzyme N6-(dihydrolipoyl)lysine + NAD+ <=> Enzyme N6-(lipoyl)lysine + NADH + H+ (R07618, EC 1.8.1.4). Catalysed by dihydrolipoyl dehydrogenase: A4R40_17990.

Further reactions
* alpha-D-Glucose <=> beta-D-Glucose (R01602, EC 5.1.3.3). Catalysed by aldose 1-epimerase: galM (A4R40_02860).
* beta-D-Glucose => beta-D-Glucose 6-phosphate. ATP + beta-D-Glucose <=> ADP + beta-D-Glucose 6-phosphate (R01600, EC 2.7.1.2). Catalysed by glucokinase: glk.
* alpha-D-Glucose 6-phosphate <=> beta-D-Glucose 6-phosphate (R02739, EC 5.3.1.9). Catalysed by glucose-6-phosphate isomerase: pgi.
* alpha-D-Glucose 6-phosphate <=> beta-D-Fructose 6-phosphate (R02740, EC 5.3.1.9). Catalysed by glucose-6-phosphate isomerase: pgi.
* Pyruvate <=> Phosphoenolpyruvate. ATP + Pyruvate + H2O <=> AMP + Phosphoenolpyruvate + Orthophosphate (R00199, EC 2.7.9.2). Catalysed by pyruvate, water dikinase: A4R40_13085.
* Acetate => Acetyl-CoA. ATP + Acetate + CoA <=> AMP + Diphosphate + Acetyl-CoA (R00235, EC 6.2.1.1). Catalysed by acetyl-CoA synthetase: A4R40_00365.
* Acetaldehyde <=> Acetate. Acetaldehyde + NAD+ + H2O <=> Acetate + NADH + H+ (R00710, EC 1.2.1.3). Catalysed by aldehyde dehydrogenase (NAD+): A4R40_00705, A4R40_18610.
* Ethanol <=> Acetaldehyde. Ethanol + NAD+ <=> Acetaldehyde + NADH + H+ (R00754, EC 1.1.1.1). Catalysed by S-(hydroxymethyl)glutathione dehydrogenase / alcohol dehydrogenase: A4R40_21470; acetaldehyde dehydrogenase / alcohol dehydrogenase: A4R40_12425; alcohol dehydrogenase: A4R40_07915.
* D-Glucose 1-phosphate => alpha-D-Glucose. D-Glucose 1-phosphate + H2O <=> alpha-D-Glucose + Orthophosphate (R00947, EC 3.1.3.10). Catalysed by glucose-1-phosphatase: A4R40_01180.
* D-Glucose 1-phosphate <=> alpha-D-Glucose 6-phosphate (R00959, EC 5.4.2.2). Catalysed by phosphoglucomutase: A4R40_07070.
* D-Glucose => alpha-D-Glucose 6-phosphate. Protein N(pi)-phospho-L-histidine + D-Glucose <=> Protein histidine + alpha-D-Glucose 6-phosphate (R02738, EC 2.7.1.199). Catalysed by sugar PTS system EIIA component: A4R40_06955; maltose/glucose PTS system EIICB component: A4R40_01565, A4R40_09950.
* Salicin => Salicin 6-phosphate. Protein N(pi)-phospho-L-histidine + Salicin <=> Protein histidine + Salicin 6-phosphate (R04394, EC 2.7.1.-). Catalysed by sugar PTS system EIIA component: A4R40_06955.
* Salicin 6-phosphate => beta-D-Glucose 6-phosphate. Salicin 6-phosphate + H2O <=> Salicyl alcohol + beta-D-Glucose 6-phosphate (R05134, EC 3.2.1.86). Catalysed by 6-phospho-beta-glucosidase: A4R40_13735; 6-phospho-beta-glucosidase: A4R40_11385, A4R40_02890.
* Arbutin => Arbutin 6-phosphate. Protein N(pi)-phospho-L-histidine + Arbutin <=> Protein histidine + Arbutin 6-phosphate (R05132, EC 2.7.1.-). Catalysed by sugar PTS system EIIA component: A4R40_06955.
* Arbutin 6-phosphate => beta-D-Glucose 6-phosphate. Arbutin 6-phosphate + H2O <=> Hydroquinone + beta-D-Glucose 6-phosphate (R05133, EC 3.2.1.86). Catalysed by 6-phospho-beta-glucosidase: A4R40_13735; 6-phospho-beta-glucosidase: A4R40_11385, A4R40_02890.

Compounds on the reference map, across all species
Pyruvate; Acetyl-CoA; D-Glucose; Acetate; Oxaloacetate; Thiamin diphosphate; Phosphoenolpyruvate; Acetaldehyde; D-Fructose 6-phosphate; D-Glucose 1-phosphate; Glycerone phosphate; D-Glyceraldehyde 3-phosphate; (S)-Lactate; 3-Phospho-D-glycerate; beta-D-Glucose; 3-Phospho-D-glyceroyl phosphate; alpha-D-Glucose; D-Fructose 1,6-bisphosphate; Ethanol; 2-Phospho-D-glycerate; alpha-D-Glucose 6-phosphate; 2,3-Bisphospho-D-glycerate; beta-D-Glucose 6-phosphate; Salicin; 2-(alpha-Hydroxyethyl)thiamine diphosphate; Arbutin; Arbutin 6-phosphate; Salicin 6-phosphate; Enzyme N6-(lipoyl)lysine; Enzyme N6-(dihydrolipoyl)lysine; [Dihydrolipoyllysine-residue acetyltransferase] S-acetyldihydrolipoyllysine

Modules complete in this genome
* Glycolysis, core module involving three-carbon compounds (M00002)
* Gluconeogenesis, oxaloacetate => fructose-6P (M00003)
* Glycolysis (Embden-Meyerhof pathway), glucose => pyruvate (M00001)
* Pyruvate oxidation, pyruvate => acetyl-CoA (M00307)

Related pathways
* Citrate cycle (TCA cycle); Pentose phosphate pathway; Starch and sucrose metabolism; Pyruvate metabolism; Propanoate metabolism; Carbon fixation by Calvin cycle
